AGORA2 Cutibacterium acnes 6609: Glutathione metabolism
Organism: Cutibacterium acnes 6609
5 reactions and 8 genes.

- L-cysteinylglycine + H2O → L-cysteine + Glycine in the cytosol. Alanyl Aminopeptidase (Cys-Gly) (EC 3.4.11.1, 3.4.11.2, 3.4.11.23, 3.4.13.-, 3.4.13.18), encoded by (TIB1ST10_RS03390 or TIB1ST10_RS09255) or TIB1ST10_RS03550 or TIB1ST10_RS13095 or TIB1ST10_RS13095 or WP_002513792.1. Rhea 28786; KEGG R00899; MetaNetX MNXR95828.
- ATP + L-cysteine + L-glutamate → ADP + gamma-L-Glutamyl-L-cysteine + H+ + phosphate in the cytosol. Gamma-Glutamylcysteine Synthetase (EC 6.3.2.2), no gene assigned. Rhea 13288; KEGG R00894; MetaNetX MNXR100074.
- ATP + gamma-L-Glutamyl-L-cysteine + Glycine → ADP + Reduced glutathione + H+ + phosphate in the cytosol. Glutathione Synthetase (EC 6.3.2.3), no gene assigned. Rhea 13560; KEGG R00497; MetaNetX MNXR100450.
- L-cysteinylglycine + L-glutamate → Reduced glutathione + H2O in the cytosol. Gamma-glutamyltransferase (EC 2.3.2.2), no gene assigned. MetaNetX MNXR31648.
- N1,N8-Bis(glutathionyl)spermidine + Hydroperoxide ⇌ H2O + ROH + Trypanothione disulfide in the cytosol. trypanothione:hydroperoxide oxidoreductase, encoded by WP_002515818.1 or WP_002530671.1 or WP_002522173.1.

Genes: TIB1ST10_RS03390, TIB1ST10_RS09255, TIB1ST10_RS03550, TIB1ST10_RS13095, WP_002513792.1, WP_002515818.1, WP_002530671.1, WP_002522173.1